Transport in Selenomonas ruminantium AB3002
Subsystem of EMBL GEMs Selenomonas ruminantium AB3002, a genome-scale metabolic model of Selenomonas ruminantium AB3002. It holds 73 reactions and 65 genes.
The model file names no subsystems; reactions are grouped by the subsystem or pathway that their identifiers have in BiGG, VMH, KEGG or MetaCyc, so a group may be only a fragment of its pathway.

1. 2  hydroxymethyl phenol transport inout via proton symport (2HXMPt6)
   H+ [extracellular space] + 2 Hydroxymethyl phenol [extracellular space] <=> H+ [cytosol] + 2 Hydroxymethyl phenol [cytosol]

2. 2 Phosphoglycolate transport inout via proton symport (2PGLYCt6)
   H+ [extracellular space] + 2-Phosphoglycolate [extracellular space] <=> 2-Phosphoglycolate [cytosol] + H+ [cytosol]

3. 5 Methylthio D ribose transport inout via proton symport (5MTRt2)
   5-Methylthio-D-ribose [extracellular space] + H+ [extracellular space] <=> 5-Methylthio-D-ribose [cytosol] + H+ [cytosol]

4. L arabinitol transport via passive diffusion (ABTt_1)
   L Arabinitol [extracellular space] <=> L Arabinitol [cytosol]

5. 4 aminobenzoate extracellular to cytosol (ABZtex)
   4-Aminobenzoate [extracellular space] <=> 4-Aminobenzoate [cytosol]

6. N-Acetyl-D-glucosamine transport via PEP:Pyr PTS (ACGApts)
   Phosphoenolpyruvate [cytosol] + N-Acetyl-D-glucosamine [extracellular space] => N-Acetyl-D-glucosamine 6-phosphate [cytosol] + Pyruvate [cytosol]
   Genes: WP_029541786.1 and WP_029541788.1 and WP_029546047.1

7. Agmatine/putrescine antiporter (periplasm) (AGMPTRCtpp)
   Putrescine [cytosol] + Agmatine [periplasm] <=> Agmatine [cytosol] + Putrescine [periplasm]
   Genes: WP_029540863.1

8. L-alanine transport via ABC system (ALAabc)
   ATP [cytosol] + H2O [cytosol] + L-Alanine [extracellular space] => ADP [cytosol] + L-Alanine [cytosol] + H+ [cytosol] + Phosphate [cytosol]
   Genes: WP_029541136.1 and WP_029541137.1 and WP_029541138.1 and WP_029541139.1 and WP_037376845.1

9. Arbutin transport via PEPPyr PTS (ARBTpts)
   Phosphoenolpyruvate [cytosol] + Arbutin [extracellular space] => Arbutin 6-phosphate [cytosol] + Pyruvate [cytosol]

10. L aspartate reversible transport via proton symport (ASPt2r)
   L-Aspartate [extracellular space] + H+ [extracellular space] <=> L-Aspartate [cytosol] + H+ [cytosol]
   Genes: WP_029543251.1

11. Beta Alanine transport in via proton symport (BALAt2r)
   Beta-Alanine [extracellular space] + H+ [extracellular space] => Beta-Alanine [cytosol] + H+ [cytosol]
   Genes: WP_029545703.1

12. Cadmium transport out via ABC system (CD2abc1), EC 3.6.3.46
   ATP [cytosol] + Cadmium [cytosol] + H2O [cytosol] => ADP [cytosol] + H+ [cytosol] + Phosphate [cytosol] + Cadmium [extracellular space]
   Genes: WP_029540631.1 or WP_037377063.1

13. Cellobiose transport via PEP:Pyr PTS (CELLBpts_1)
   Phosphoenolpyruvate [cytosol] + Cellobiose [extracellular space] => Pyruvate [periplasm] + 6pgg c [cytosol]
   Genes: WP_029541762.1

14. Cobalt transport via ABC system (COabc)
   ATP [cytosol] + H2O [cytosol] + Co2+ [extracellular space] => ADP [cytosol] + Co2+ [cytosol] + H+ [cytosol] + Phosphate [cytosol]
   Genes: WP_029545249.1 and WP_029545251.1 and WP_080706018.1

15. Cytosine transport in via proton symport (CSNt2)
   Cytosine [extracellular space] + H+ [extracellular space] => Cytosine [cytosol] + H+ [cytosol]
   Genes: WP_029544629.1

16. Copper export via ATPase (Cut1), EC 3.6.3.4
   ATP [cytosol] + Cu2+ [cytosol] + H2O [cytosol] => ADP [cytosol] + H+ [cytosol] + Phosphate [cytosol] + Cu2+ [extracellular space]
   Genes: WP_029540632.1

17. Cys Gly transport in via symport (CYSGLYt2ir)
   Cys-Gly [extracellular space] + H+ [extracellular space] => Cys-Gly [cytosol] + H+ [cytosol]

18. Diacetyl transport out via proton antiport (DACTt3)
   H+ [extracellular space] + Diacetyl [cytosol] => H+ [cytosol] + Diacetyl [extracellular space]

19. D-alanine transport via proton symport (DALAt2r)
   D-Alanine [extracellular space] + H+ [extracellular space] <=> D-Alanine [cytosol] + H+ [cytosol]
   Genes: WP_029540581.1 or WP_029541827.1 or WP_029545062.1

20. Dodecanoate transport via proton symport (DDCAt2pp)
   Dodecanoate (n-C12:0) [periplasm] + H+ [periplasm] => Dodecanoate (n-C12:0) [cytosol] + H+ [cytosol]
   Genes: WP_029542368.1

21. Dextrin transport in via proton symport (DEXTRINt2)
   H+ [extracellular space] + Dextrin [extracellular space] => H+ [cytosol] + Dextrin [cytosol]

22. Dihydroxyacetone transport via facilitated diffusion (DHAt)
   Dihydroxyacetone [extracellular space] <=> Dihydroxyacetone [cytosol]

23. D-serine transport via proton symport (DSERt2)
   H+ [extracellular space] + D-Serine [extracellular space] <=> H+ [cytosol] + D-Serine [cytosol]
   Genes: WP_029540581.1

24. Iron (II) transport via ABC system (FE2abc)
   ATP [cytosol] + H2O [cytosol] + Fe2+ [extracellular space] => ADP [cytosol] + Fe2+ [cytosol] + H+ [cytosol] + Phosphate [cytosol]
   Genes: WP_029546185.1 or (WP_029544873.1 and WP_029544875.1)

25. D-fructose transport via PEP:Pyr PTS (FRUpts)
   Phosphoenolpyruvate [cytosol] + D-Fructose [extracellular space] => D-Fructose 1-phosphate [cytosol] + Pyruvate [cytosol]
   Genes: WP_029541652.1 or (WP_029541652.1 and WP_029541786.1 and WP_029541788.1)

26. Fumarate reversible transport via symport (FUMt2r)
   Fumarate [extracellular space] + H+ [extracellular space] <=> Fumarate [cytosol] + H+ [cytosol]
   Genes: WP_029544841.1

27. Galactitol transport via PEP:Pyr PTS (GALTpts)
   Phosphoenolpyruvate [cytosol] + Galactitol [extracellular space] => Galactitol 1-phosphate [cytosol] + Pyruvate [cytosol]

28. D gluconate transport via proton symport (GLCNt2ir)
   H+ [extracellular space] + D Gluconate [extracellular space] => H+ [cytosol] + D Gluconate [cytosol]

29. D-gluconate transport via proton symport, reversible (GLCNt2r)
   D-Gluconate [extracellular space] + H+ [extracellular space] <=> D-Gluconate [cytosol] + H+ [cytosol]
   Genes: WP_029542786.1

30. L-glutamate transport via ABC system (GLUabc), EC 3.6.3.21
   ATP [cytosol] + H2O [cytosol] + L-Glutamate [extracellular space] => ADP [cytosol] + L-Glutamate [cytosol] + H+ [cytosol] + Phosphate [cytosol]
   Genes: WP_029540849.1 and WP_029546203.1

31. L glutamate transport via proton symport  reversible (GLUt2r)
   L-Glutamate [extracellular space] + H+ [extracellular space] <=> L-Glutamate [cytosol] + H+ [cytosol]
   Genes: WP_029541680.1 or WP_029542628.1 or WP_029543251.1 or WP_029544720.1

32. Na+/glutamate symport (GLUt4)
   L-Glutamate [extracellular space] + Sodium [extracellular space] => L-Glutamate [cytosol] + Sodium [cytosol]
   Genes: WP_029541680.1 or WP_029543251.1

33. Glycerol transport via uniport (facilitated diffusion) (GLYCt1)
   Glycerol [extracellular space] => Glycerol [cytosol]
   Genes: WP_029544061.1

34. L histidine reversible transport via proton symport (HISt2r)
   H+ [extracellular space] + L-Histidine [extracellular space] <=> H+ [cytosol] + L-Histidine [cytosol]
   Genes: WP_029540863.1 or WP_029545703.1

35. Hydroquinone transport inout via proton symport (HQNt6)
   H+ [extracellular space] + Hydroquinone [extracellular space] <=> H+ [cytosol] + Hydroquinone [cytosol]

36. L-isoleucine transport via ABC system (ILEabc)
   ATP [cytosol] + H2O [cytosol] + L-Isoleucine [extracellular space] => ADP [cytosol] + H+ [cytosol] + L-Isoleucine [cytosol] + Phosphate [cytosol]
   Genes: WP_029541136.1 and WP_029541137.1 and WP_029541138.1 and WP_029541139.1 and WP_037376845.1

37. L isoleucine reversible transport via proton symport (ILEt2r)
   H+ [extracellular space] + L-Isoleucine [extracellular space] <=> H+ [cytosol] + L-Isoleucine [cytosol]
   Genes: WP_029546285.1

38. L-leucine transport via ABC system (LEUabc)
   ATP [cytosol] + H2O [cytosol] + L-Leucine [extracellular space] => ADP [cytosol] + H+ [cytosol] + L-Leucine [cytosol] + Phosphate [cytosol]
   Genes: WP_029541136.1 and WP_029541137.1 and WP_029541138.1 and WP_029541139.1 and WP_037376845.1

39. L leucine reversible transport via proton symport (LEUt2r)
   H+ [extracellular space] + L-Leucine [extracellular space] <=> H+ [cytosol] + L-Leucine [cytosol]
   Genes: WP_029546285.1

40. D malate transport in via proton symport (MAL_Dt2)
   H+ [extracellular space] + D-Malate [extracellular space] => H+ [cytosol] + D-Malate [cytosol]

41. Malate HNa lactate antiporter (MALt10)
   L-Lactate [cytosol] + Sodium [cytosol] + 2 H+ [extracellular space] + L-Malate [extracellular space] => 2 H+ [cytosol] + L-Malate [cytosol] + L-Lactate [extracellular space] + Sodium [extracellular space]
   Genes: WP_029541086.1

42. L malate reversible transport via proton symport (MALt2r)
   H+ [extracellular space] + L-Malate [extracellular space] <=> H+ [cytosol] + L-Malate [cytosol]
   Genes: WP_029544841.1

43. Malate transport via diffusion (periplasm to cytosol) (MALtpp)
   H+ [periplasm] + L-Malate [periplasm] <=> H+ [cytosol] + L-Malate [cytosol]

44. Maltose transport via ABC system (MALTabc), EC 3.6.3.19
   ATP [cytosol] + H2O [cytosol] + Maltose [extracellular space] => ADP [cytosol] + H+ [cytosol] + Maltose [cytosol] + Phosphate [cytosol]

45. Maltohexaose transport via ABC system (MALTHXabc)
   ATP [cytosol] + H2O [cytosol] + Maltohexaose [extracellular space] => ADP [cytosol] + H+ [cytosol] + Maltohexaose [cytosol] + Phosphate [cytosol]

46. L-methionine transport via ABC system (METabc)
   ATP [cytosol] + H2O [cytosol] + L-Methionine [extracellular space] => ADP [cytosol] + H+ [cytosol] + L-Methionine [cytosol] + Phosphate [cytosol]
   Genes: WP_029542455.1 and WP_029542457.1 and WP_029542839.1

47. Magnesium transport via ABC system (MG2abc), EC 3.6.3.2
   ATP [cytosol] + H2O [cytosol] + Magnesium [extracellular space] => ADP [cytosol] + H+ [cytosol] + Magnesium [cytosol] + Phosphate [cytosol]
   Genes: WP_029543935.1

48. Manganese transport via ABC system (MNabc), EC 3.6.3.35
   ATP [cytosol] + H2O [cytosol] + Mn2+ [extracellular space] => ADP [cytosol] + H+ [cytosol] + Mn2+ [cytosol] + Phosphate [cytosol]
   Genes: WP_029540743.1 and WP_029544883.1

49. Mannitol transport via PEP:Pyr PTS (MNLpts)
   Phosphoenolpyruvate [cytosol] + D-Mannitol [extracellular space] => D-Mannitol 1-phosphate [cytosol] + Pyruvate [cytosol]

50. Molybdate transport via ABC system (MOBDabc), EC 3.6.3.29
   ATP [cytosol] + H2O [cytosol] + Molybdate [extracellular space] => ADP [cytosol] + H+ [cytosol] + Molybdate [cytosol] + Phosphate [cytosol]
   Genes: WP_029545490.1 and WP_029545492.1 and WP_029545494.1

51. Nickel transport via ABC system (NIabc), EC 3.6.3.24
   ATP [cytosol] + H2O [cytosol] + Nickel [extracellular space] => ADP [cytosol] + H+ [cytosol] + Nickel [cytosol] + Phosphate [cytosol]

52. O-antigen unit (O5) translocase (OAO5t3pp)
   H+ [periplasm] + Undecaprenyl diphosphate galactose-rhamnose-mannose-abequose-acetyl [cytosol] => H+ [cytosol] + Undecaprenyl diphosphate galactose-rhamnose-mannose-abequose-acetyl [periplasm]

53. O-antigen unit (O5) translocase (OAO5t3ex)
   Undecaprenyl diphosphate galactose-rhamnose-mannose-abequose-acetyl [periplasm] => Undecaprenyl diphosphate galactose-rhamnose-mannose-abequose-acetyl [extracellular space]

54. Octadecanoate transport via proton symport (OCDCAt2pp)
   H+ [periplasm] + Octadecanoate (n-C18:0) [periplasm] => H+ [cytosol] + Octadecanoate (n-C18:0) [cytosol]

55. Octadecenoate transport via proton symport (OCDCEAt2pp)
   H+ [periplasm] + Octadecenoate (n-C18:1) [periplasm] => H+ [cytosol] + Octadecenoate (n-C18:1) [cytosol]

56. L phenylalanine reversible transport via proton symport (PHEt2r)
   H+ [extracellular space] + L-Phenylalanine [extracellular space] <=> H+ [cytosol] + L-Phenylalanine [cytosol]
   Genes: WP_029540863.1

57. Raffinose transport in via proton symport (RAFFINt2)
   H+ [extracellular space] + Raffinose [extracellular space] => H+ [cytosol] + Raffinose [cytosol]

58. D-ribose transport via ABC system (RIBabc), EC 3.6.3.17
   ATP [cytosol] + H2O [cytosol] + D-Ribose [extracellular space] => ADP [cytosol] + H+ [cytosol] + Phosphate [cytosol] + D-Ribose [cytosol]
   Genes: WP_029541320.1 and WP_029541322.1 and WP_029541324.1 and WP_029541326.1

59. Ferredoxin:NAD oxidoreductase ( 2 protons traslocation) (RNF)
   3 H+ [cytosol] + NAD+ [cytosol] + Ferredoxin (reduced form 4:2) [cytosol] => NADH [cytosol] + 2 H+ [extracellular space] + Ferredoxin (oxidized form 4:2) [cytosol]
   Genes: WP_029541163.1 and WP_029541166.1 and WP_029541168.1 and WP_029541169.1 and WP_029541172.1 and WP_051650062.1

60. Sulfate transport in via proton symport (SO4t2)
   H+ [extracellular space] + Sulfate [extracellular space] => H+ [cytosol] + Sulfate [cytosol]
   Genes: WP_029544493.1

61. Sulfur diffusion (St)
   Sulfur [extracellular space] <=> Sulfur [cytosol]
   Genes: none (spontaneous)

62. Succinate efflux via proton symport (SUCCt2b)
   H+ [cytosol] + Succinate [cytosol] => H+ [extracellular space] + Succinate [extracellular space]
   Genes: WP_029542766.1

63. Tartrate/succinate antiporter (TARTRt7)
   Succinate [cytosol] + L-tartrate [extracellular space] <=> L-tartrate [cytosol] + Succinate [extracellular space]

64. Sucrose transport via PEP:Pyr PTS (SUCpts)
   Phosphoenolpyruvate [cytosol] + Sucrose [extracellular space] => Pyruvate [cytosol] + Sucrose 6-phosphate [cytosol]
   Genes: (WP_029541786.1 and WP_029541788.1 and WP_029542804.1) or (WP_029541786.1 and WP_029541788.1 and WP_029546110.1)

65. L tryptophan reversible transport via proton symport (TRPt2r)
   H+ [extracellular space] + L-Tryptophan [extracellular space] <=> H+ [cytosol] + L-Tryptophan [cytosol]
   Genes: WP_029540863.1

66. Tetradecanoate transport via proton symport (TTDCAt2pp)
   H+ [periplasm] + Tetradecanoate (n-C14:0) [periplasm] => H+ [cytosol] + Tetradecanoate (n-C14:0) [cytosol]
   Genes: WP_029542368.1

67. L tyrosine reversible transport via proton symport (TYRt2r)
   H+ [extracellular space] + L-Tyrosine [extracellular space] <=> H+ [cytosol] + L-Tyrosine [cytosol]
   Genes: WP_029540863.1

68. Uracil transport in via proton symport (URAt2)
   H+ [extracellular space] + Uracil [extracellular space] => H+ [cytosol] + Uracil [cytosol]
   Genes: WP_029545101.1

69. L-valine transport via ABC system (VALabc)
   ATP [cytosol] + H2O [cytosol] + L-Valine [extracellular space] => ADP [cytosol] + H+ [cytosol] + Phosphate [cytosol] + L-Valine [cytosol]
   Genes: WP_029541136.1 and WP_029541137.1 and WP_029541138.1 and WP_029541139.1 and WP_037376845.1

70. L valine reversible transport via proton symport (VALt2r)
   H+ [extracellular space] + L-Valine [extracellular space] <=> H+ [cytosol] + L-Valine [cytosol]
   Genes: WP_029546285.1

71. Xanthine transport in via proton symport (XANt2)
   H+ [extracellular space] + Xanthine [extracellular space] => H+ [cytosol] + Xanthine [cytosol]
   Genes: WP_037377035.1

72. D-xylose transport via ABC system (XYLabc)
   ATP [cytosol] + H2O [cytosol] + D-Xylose [extracellular space] => ADP [cytosol] + H+ [cytosol] + Phosphate [cytosol] + D-Xylose [cytosol]
   Genes: WP_029546167.1 and WP_029546170.1 and WP_051650447.1

73. Zinc transport via ABC system (ZNabc), EC 3.6.3.5
   ATP [cytosol] + H2O [cytosol] + Zinc [extracellular space] => ADP [cytosol] + H+ [cytosol] + Phosphate [cytosol] + Zinc [cytosol]
   Genes: WP_029540743.1 and WP_029544883.1